Tryptophan metabolism in Escherichia coli KTE56
Subsystem of AGORA2 Escherichia coli KTE56, a genome-scale metabolic model of Escherichia coli KTE56, version 2.01. It holds 18 reactions and 27 genes.

1. 5-Hydroxy-L-Tryptophan Decarboxy-Lyase (5HLTDL), EC 4.1.1.28
   5-hydroxy-L-tryptophan + proton -> Carbon dioxide + Serotonin  (cytosol)
   Genes: WP_001005586.1 or A1SK_RS12390

2. 5-Hydroxykynurenamine Decarboxy-Lyase (5HXKYNDCL), EC 4.1.1.28
   5-hydroxykynurenine + proton -> 5-Hydroxykynurenamine + Carbon dioxide  (cytosol)
   Genes: A1SK_RS12390 or WP_001005586.1

3. Acetyl Coenzyme A C-Acetyltransferase (ACACT1r), EC 2.3.1.9
   2 Acetyl-CoA <-> Acetoacetyl-CoA + Coenzyme A  (cytosol)
   Genes: (A1SK_RS20790 or WP_000531952.1 or A1SK_RS12935 or WP_000438725.1 or A1SK_RS20195) or (WP_000786544.1 or A1SK_RS18015 or A1SK_RS12935 or A1SK_RS20790 or WP_000656030.1 or A1SK_RS20195)

4. anthranilate synthase (ANS), EC 4.1.3.27
   chorismate + L-glutamine -> anthranilate + L-glutamate + proton + Pyruvate  (cytosol)
   Genes: 1182663.3.3799_1.peg

5. anthranilate phosphoribosyltransferase (ANPRT), EC 2.4.2.18
   anthranilate + 5-Phospho-alpha-D-ribose 1-diphosphate -> Diphosphate + N-(5-Phospho-D-ribosyl)anthranilate  (cytosol)
   Genes: 1182663.3.3798_5.peg

6. phosphoribosylanthranilate isomerase (PRAI), EC 5.3.1.24
   N-(5-Phospho-D-ribosyl)anthranilate <-> 1-(2-Carboxyphenylamino)-1-deoxy-D-ribulose 5-phosphate  (cytosol)
   Genes: 1182663.3.3797_9_6.peg

7. indole-3-glycerol-phosphate synthase (IGPS), EC 4.1.1.48
   1-(2-Carboxyphenylamino)-1-deoxy-D-ribulose 5-phosphate + proton -> C-(3-Indolyl)-glycerol 3-phosphate + Carbon dioxide + Water  (cytosol)
   Genes: 1182663.3.3797_9_6.peg

8. tryptophan synthase (indoleglycerol phosphate) (TRPS1), EC 4.2.1.20
   C-(3-Indolyl)-glycerol 3-phosphate + L-serine -> Glyceraldehyde 3-phosphate + Water + L-tryptophan  (cytosol)
   Genes: 1182663.3.3795_10.peg or 1182663.3.3796_11.peg

9. (1S,2R)-1-C-(indol-3-yl)glycerol 3-phosphate (TRPS3r), EC 4.2.1.20
   C-(3-Indolyl)-glycerol 3-phosphate <-> Glyceraldehyde 3-phosphate + Indole  (cytosol)
   Genes: (A1SK_RS04075 and A1SK_RS04070) or A1SK_RS08455

10. tryptophan synthase (indole) (TRPS2), EC 4.2.1.122, 4.2.1.20
   Indole + L-serine -> Water + L-tryptophan  (cytosol)
   Genes: (A1SK_RS04070 and A1SK_RS04075) or A1SK_RS08455

11. L-Tryptophan Decarboxy-Lyase (LTDCL), EC 4.1.1.28
   proton + L-tryptophan -> Carbon dioxide + Tryptamine  (cytosol)
   Genes: A1SK_RS12390 or WP_001005586.1

12. Tryptophan 2-monooxygenase (L_TRPCOO), EC 1.13.12.3
   O2 + L-tryptophan -> Carbon dioxide + Water + Indole-3-acetamide  (cytosol)

13. Tryptophanase (L-tryptophan) irreversible (TRPAS2i)
   Water + L-tryptophan -> Indole + Ammonium + Pyruvate  (cytosol)

14. anthranilate synthase 2 (ANS2), EC 4.1.3.27
   chorismate + Ammonium -> anthranilate + Water + proton + Pyruvate  (cytosol)
   Genes: (A1SK_RS04060 and A1SK_RS04055) or (WP_000052206.1 or A1SK_RS08620)

15. 5-(2-Formylethyl)-4,6-dihydroxypicolinate: NADP+ Oxidoreductase (FEDHPNTOR)
   5-(beta-Formylethyl)-4,6-dihydroxypicolinate + Water + Nicotinamide adenine dinucleotide phosphate <-> 5-(beta-Carboxyethyl)-4,6-dihydroxypicolinate + 2 proton + Nicotinamide adenine dinucleotide phosphate - reduced  (cytosol)
   Genes: A1SK_RS15105 or WP_000799956.1

16. 5-(2-Formylethyl)-4,6-dihydroxypicolinate: NAD+ Oxidoreductase (FEDHPOR)
   5-(beta-Formylethyl)-4,6-dihydroxypicolinate + Water + Nicotinamide adenine dinucleotide <-> 5-(beta-Carboxyethyl)-4,6-dihydroxypicolinate + 2 proton + Nicotinamide adenine dinucleotide - reduced  (cytosol)
   Genes: WP_000799956.1 or A1SK_RS15105

17. Catalase (HMR_4227), EC 1.11.1.6
   2 3-hydroxyanthranilate + 4 O2 -> Cinnavalininate + 2 Hydrogen peroxide + 4 proton + 2 superoxide  (cytosol)
   Genes: A1SK_RS12450 or A1SK_RS01535

18. Picolinic Acid Decarboxylase (PCLAD), EC 4.1.1.45
   cis,cis-2-amino-3-(3-oxoprop-1-enyl)but-2-enedioate + proton -> 2-aminomuconate 6-semialdehyde(1-) + Carbon dioxide  (cytosol)
   Genes: WP_001265681.1